One subsystem of Generic genome-scale metabolic model of Homo sapiens (QuantitativeBiology/ai-hackathon-humangem), a genome-scale metabolic model of Homo sapiens: 7 reactions and 6 genes.

reaction | equation | compartment | EC | gene rule | PMID
Thiamin diphosphate phosphohydrolase | H2O + thiamin-PP => H+ + Pi + thiamin-P | mitochondria | 3.6.1.15 | NTPCR | -
pyruvate:thiamin diphosphate acetaldehydetransferase (decarboxylating) | H+ + pyruvate + thiamin-PP => 2-(alpha-hydroxyethyl)thiamine-diphosphate + CO2 | mitochondria | 1.2.4.1 | (PDHA1 and PDHB) or (PDHA2 and PDHB) | -
ATP:thiamine diphosphotransferase | ATP + thiamin => AMP + H+ + thiamin-PP | cytosol | 2.7.6.2 | TPK1 | -
ATP:thiamine-diphosphate phosphotransferase | ATP + thiamin-PP => ADP + thiamin-PPP | cytosol | 2.7.6.2 | TPK1 | -
Thiamin-triphosphate phosphohydrolase | H2O + thiamin-PPP => H+ + Pi + thiamin-PP | cytosol | 3.6.1.28 | THTPA | -
Thiamin diphosphate phosphohydrolase | H2O + thiamin-PP => H+ + Pi + thiamin-P | cytosol | 3.6.1.15 | NTPCR | -
thiamin monophosphate phosphohydrolase | H2O + thiamin-P => Pi + thiamin | cytosol | - | - | -

Subsystem: Thiamine metabolism